One subsystem of BV (cumbof/muODE), a genome-scale metabolic model of an organism or community that the file does not name: 4 reactions and 4 genes.

1. GDP-mannose 4,6-hydro-lyase (GDP-4-dehydro-6-deoxy-D-mannose-forming), EC 4.2.1.47
   GDP-mannose => H2O + GDP-4-dehydro-D-rhamnose  (cytosol)
   Genes: CP000139_1_2678 or CP000139_1_3974

2. GDP-L-fucose:NADP+ 4-oxidoreductase (3,5-epimerizing), EC 1.1.1.271
   NADP + GDP-L-fucose <=> H+ + NADPH + GDP-4-dehydro-D-rhamnose  (cytosol)
   Genes: CP000139_1_2677 or CP000139_1_3973

3. rxn04865, EC 1.1.1.271
   GDP-4-dehydro-D-rhamnose <=> GDP-4-keto-6-L-deoxygalactose  (cytosol)
   Genes: CP000139_1_2677 or CP000139_1_3973

4. rxn04866, EC 1.1.1.271
   H+ + NADPH + GDP-4-keto-6-L-deoxygalactose <=> NADP + GDP-L-fucose  (cytosol)
   Genes: CP000139_1_2677 or CP000139_1_3973

Subsystem: GDP-L-fucose biosynthesis I (from GDP-D-mannose)